One subsystem of SRR9220585.asm1 (Gibbons-Lab/2021_microbiome_course_data), a genome-scale metabolic model of an organism or community that the file does not name: 6 reactions and 10 genes.
The model file names no subsystems; reactions are grouped by the subsystem or pathway that their identifiers have in BiGG, VMH, KEGG or MetaCyc, so a group may be only a fragment of its pathway.

1. Se-Adenosylselenohomocysteine hydrolase, EC 3.3.1.1
   H2O + Se-Adenosylselenohomocysteine → Adenosine + Selenohomocysteine  (cytosol)
   Genes: k141_318_30 or k141_499_21

2. Se-Adenosylselenohomocysteine hydrolase, EC 3.3.1.1
   H2O + Se-Adenosylselenohomocysteine ⇌ Adenosine + Selenohomocysteine  (cytosol)
   Genes: k141_318_30

3. Selenate adenylyltransferase, EC 2.7.7.4
   ATP + H+ + Selenate → Adenylylselenate + Diphosphate  (cytosol)
   Genes: k141_1726_251 or (k141_1726_249 and k141_1726_250) or (k141_1726_249 and k141_1751_1)

4. Adenylyl-selenate kinase, EC 2.7.1.25
   Adenylylselenate + ATP → 3'-Phosphoadenylylselenate + ADP + H+  (cytosol)
   Genes: k141_1726_251 or (k141_1726_249 and k141_1751_1)

5. O3-Acetyl-L-serine acetate-lyase (adding hydrogen sulfide), cytosol, EC 2.5.1.47
   O-Acetyl-L-serine + Selenide → Acetate + Selenocysteine  (cytosol)
   Genes: k141_1558_79 or k141_1558_85

6. Selenocysteine lyase (nadph)
   Nicotinamide adenine dinucleotide phosphate - reduced + Selenocysteine → L-Alanine + Nicotinamide adenine dinucleotide phosphate + Selenide  (cytosol)
   Genes: k141_1245_22 or k141_1950_63

Subsystem: Selenoamino acid metabolism